A KEGG organism pathway
Organism: Hevea brasiliensis (rubber tree) (Eukaryotes > Plants > Eudicots > Spurge family) (part 9 of 14)
The steps and any description are KEGG's general ones. This genome's genes are matched to them by orthology.

Further reactions:
* L-Glutamate <=> (S)-1-Pyrroline-5-carboxylate. (S)-1-Pyrroline-5-carboxylate + NAD+ + 2 H2O <=> L-Glutamate + NADH + H+ (R00707, EC 1.2.1.88). Catalysed by 1-pyrroline-5-carboxylate dehydrogenase: 110662495.
* 2-Oxoglutarate <=> L-Glutamate. L-Glutamate + NAD+ + H2O <=> 2-Oxoglutarate + Ammonia + NADH + H+ (R00243, EC 1.4.1.3). Catalysed by glutamate dehydrogenase (NAD(P)+): 110635224, 110652300, 110655815.
* Glyoxylate <=> Glycolate. Glycolate + NADP+ <=> Glyoxylate + NADPH + H+ (R00465, EC 1.1.1.79). Catalysed by glyoxylate/hydroxypyruvate reductase: 110635861, 110669044, 110669059, 110669061; glyoxylate/succinic semialdehyde reductase: 110642287, 110650428.
* (4R)-4-Hydroxy-2-oxoglutarate <=> L-erythro-4-Hydroxyglutamate. L-erythro-4-Hydroxyglutamate + 2-Oxoglutarate <=> (4R)-4-Hydroxy-2-oxoglutarate + L-Glutamate (R05052, EC 2.6.1.1). Catalysed by aspartate aminotransferase, chloroplastic: 110662951; aspartate aminotransferase, cytoplasmic: 110636156, 110644138, 110654282; aspartate aminotransferase, mitochondrial: 110657038, 110671398.
* L-erythro-4-Hydroxyglutamate <=> L-1-Pyrroline-3-hydroxy-5-carboxylate. L-1-Pyrroline-3-hydroxy-5-carboxylate + NAD+ + 2 H2O <=> L-erythro-4-Hydroxyglutamate + NADH + H+ (R04444, EC 1.2.1.88). Catalysed by 1-pyrroline-5-carboxylate dehydrogenase: 110662495.
* L-erythro-4-Hydroxyglutamate <=> L-1-Pyrroline-3-hydroxy-5-carboxylate. L-1-Pyrroline-3-hydroxy-5-carboxylate + NADP+ + 2 H2O <=> L-erythro-4-Hydroxyglutamate + NADPH + H+ (R04445, EC 1.2.1.88). Catalysed by 1-pyrroline-5-carboxylate dehydrogenase: 110662495.
* L-erythro-4-Hydroxyglutamate <=> L-4-Hydroxyglutamate semialdehyde. L-erythro-4-Hydroxyglutamate + NADH + H+ <=> L-4-Hydroxyglutamate semialdehyde + NAD+ + H2O (R05051, EC 1.2.1.88). Catalysed by 1-pyrroline-5-carboxylate dehydrogenase: 110662495.
* L-Serine + Glyoxylate <=> Glycine + Hydroxypyruvate. L-Serine + Pyruvate <=> Hydroxypyruvate + L-Alanine (R00585, EC 2.6.1.51). Catalysed by alanine-glyoxylate transaminase / serine-glyoxylate transaminase / serine-pyruvate transaminase: 110634391, 110634392, 110638614.
* Pyridoxine <=> Pyridoxine phosphate. ATP + Pyridoxine <=> ADP + Pyridoxine phosphate (R01909, EC 2.7.1.35). Catalysed by pyridoxine kinase: 110645380, 110647661.
* Pyridoxine <=> Pyridoxine phosphate. Pyridoxine + Orthophosphate <=> Pyridoxine phosphate + H2O (R01911, EC 3.1.3.74). Catalysed by pyridoxal phosphate phosphatase PHOSPHO2: 110639055, 110647010, 110647175, 110659280.
* Glycine <=> L-Threonine. L-Threonine <=> Glycine + Acetaldehyde (R00751, EC 4.1.2.48). Catalysed by threonine aldolase: 110643242, 110662522.
* Hydrogen cyanide + L-Cysteine <=> 3-Cyano-L-alanine. L-Cysteine + Hydrogen cyanide <=> Hydrogen sulfide + 3-Cyano-L-alanine (R03524, EC 4.4.1.9). Catalysed by L-3-cyanoalanine synthase/ cysteine synthase: 110649537, 110660627.
* 3-Cyano-L-alanine <=> L-Aspartate. 3-Cyano-L-alanine + 2 H2O <=> L-Aspartate + Ammonia (R00486, EC 3.5.5.4). Catalysed by beta-cyano-L-alanine hydratase/nitrilase: 110639704, 110640140.
* Acetate <=> Acetyl adenylate. ATP + Acetate <=> Diphosphate + Acetyl adenylate (R00316, EC 6.2.1.1). Catalysed by acetyl-CoA synthetase: 110639839, 110652235; acetate/butyrate---CoA ligase: 110632937, 110632938.
* Acetyl adenylate <=> Acetyl-CoA. Acetyl adenylate + CoA <=> AMP + Acetyl-CoA (R00236, EC 6.2.1.1). Catalysed by acetyl-CoA synthetase: 110639839, 110652235; acetate/butyrate---CoA ligase: 110632937, 110632938.
* Acetaldehyde <=> Acetate. Acetaldehyde + NAD+ + H2O <=> Acetate + NADH + H+ (R00710, EC 1.2.1.3). Catalysed by aldehyde dehydrogenase (NAD+): 110633798, 110635343, 110637649, 110639005, 110640566, 110655352, 110660465, 110668501; aldehyde dehydrogenase family 7 member A1: 110634279, 110664616.
* (R)-Lactate <=> Methylglyoxal. (R)-Lactate <=> Methylglyoxal + H2O (R09796, EC 4.2.1.130). Catalysed by D-lactate dehydratase: 110631730, 110638958.
* Pyruvate <=> (R)-Lactate. (R)-Lactate + 2 Ferricytochrome c <=> Pyruvate + 2 Ferrocytochrome c + 2 H+ (R00197, EC 1.1.2.4). Catalysed by D-lactate dehydrogenase (cytochrome): 110664814.
* Acetyl phosphate <=> Acetate. Acetyl phosphate + H2O <=> Acetate + Orthophosphate (R00317, EC 3.6.1.7). Catalysed by acylphosphatase: 110633666, 110633667, 110650247.
* Pyruvate <=> Acetyl-CoA. Pyruvate + CoA + NAD+ <=> Acetyl-CoA + CO2 + NADH + H+ (R00209, EC 1.2.1.104). Catalysed by pyruvate dehydrogenase E1 component subunit alpha: 110643980, 110645193, 110661667, 110672704; pyruvate dehydrogenase E1 component subunit beta: 110639434, 110641790, 110659429, 110672118; dihydrolipoyl dehydrogenase: 110632966, 110633025, 110633099, 110637222; pyruvate dehydrogenase E2 component (dihydrolipoyllysine-residue acetyltransferase): 110633562, 110634083, 110635772, 110636966, 110641408, 110641552.
* Pyruvate <=> (S)-Lactate. (S)-Lactate + NAD+ <=> Pyruvate + NADH + H+ (R00703, EC 1.1.1.27). Catalysed by L-lactate dehydrogenase: 110640868, 110650349.
* Pyruvate <=> L-Cysteine. L-Cysteine + H2O <=> Hydrogen sulfide + Pyruvate + Ammonia (R00782, EC 4.4.1.13, 4.4.1.28). Catalysed by cysteine-S-conjugate beta-lyase: 110637610, 110659368; L-cysteine desulfhydrase: 110633045, 110653717, 110661721.
* L-Cystine <=> Thiocysteine. L-Cystine + H2O <=> Pyruvate + Ammonia + Thiocysteine (R02408, EC 4.4.1.13). Catalysed by cysteine-S-conjugate beta-lyase: 110637610, 110659368.
* L-Cysteate <=> 3-Sulfopyruvate. L-Cysteate + 2-Oxoglutarate <=> 3-Sulfopyruvate + L-Glutamate (R02433, EC 2.6.1.1). Catalysed by aspartate aminotransferase, chloroplastic: 110662951; aspartate aminotransferase, cytoplasmic: 110636156, 110644138, 110654282; aspartate aminotransferase, mitochondrial: 110657038, 110671398.
* Pyruvate <=> Mercaptopyruvate. Mercaptopyruvate + Thioredoxin <=> Hydrogen sulfide + Pyruvate + Thioredoxin disulfide (R03105, EC 2.8.1.2). Catalysed by thiosulfate/3-mercaptopyruvate sulfurtransferase: 110643158, 110646382.
* D-Cysteine <=> Pyruvate. D-Cysteine + H2O <=> Hydrogen sulfide + Ammonia + Pyruvate (R01874, EC 4.4.1.15). Catalysed by D-cysteine desulfhydrase: 110642365, 110642367, 110655455.
* 3-Sulfinylpyruvate <=> 3-Sulfino-L-alanine. 3-Sulfino-L-alanine + 2-Oxoglutarate <=> 3-Sulfinylpyruvate + L-Glutamate (R02619, EC 2.6.1.1). Catalysed by aspartate aminotransferase, chloroplastic: 110662951; aspartate aminotransferase, cytoplasmic: 110636156, 110644138, 110654282; aspartate aminotransferase, mitochondrial: 110657038, 110671398.
* L-Cysteine + [Enzyme]-cysteine <=> [Enzyme]-S-sulfanylcysteine. [Enzyme]-cysteine + L-Cysteine <=> [Enzyme]-S-sulfanylcysteine + L-Alanine (R07460, EC 2.8.1.7). Catalysed by cysteine desulfurase: 110642005, 110659786.
* 3-Sulfino-L-alanine <=> Hypotaurine. 3-Sulfino-L-alanine <=> Hypotaurine + CO2 (R02466, EC 4.1.1.15). Catalysed by glutamate decarboxylase: 110637184, 110637618, 110637640, 110643073, 110646002, 110647677, 110668875.
* Taurine <=> L-Cysteate. L-Cysteate <=> Taurine + CO2 (R01682, EC 4.1.1.15). Catalysed by glutamate decarboxylase: 110637184, 110637618, 110637640, 110643073, 110646002, 110647677, 110668875.
* Hypotaurine <=> Taurine. Hypotaurine + NADPH + H+ + Oxygen <=> Taurine + NADP+ + H2O (R12959, EC 1.8.1.-). Catalysed by dimethylaniline monooxygenase (N-oxide forming) / hypotaurine monooxygenase: 110636552, 110641889, 110654846, 110663810, 110663820, 110671479.
* Mercaptopyruvate <=> L-Cysteine. L-Cysteine + 2-Oxoglutarate <=> Mercaptopyruvate + Glutamate (R00896, EC 2.6.1.1). Catalysed by aspartate aminotransferase, chloroplastic: 110662951; aspartate aminotransferase, cytoplasmic: 110636156, 110644138, 110654282; aspartate aminotransferase, mitochondrial: 110657038, 110671398.
* Phosphoenolpyruvate <=> Pyruvate. Nucleoside triphosphate + Pyruvate <=> NDP + Phosphoenolpyruvate (R02320, EC 2.7.1.40). Catalysed by pyruvate kinase: 110636171, 110636327, 110637526, 110638324, 110641702, 110644795, 110646562, 110649299, 110654859, 110657156, 110659114, 110661544, 110666617, 110668948, 110672323, 110673216, 110673517, 110673635.
* Oxaloacetate <=> L-Aspartate. L-Aspartate + H2O + Oxygen <=> Oxaloacetate + Ammonia + Hydrogen peroxide (R00357, EC 1.4.3.16). Catalysed by L-aspartate oxidase: 110654812.
* Glyoxylate <=> Glycolate. Glycolate + NAD+ <=> Glyoxylate + NADH + H+ (R00717, EC 1.1.1.29). Catalysed by glycerate dehydrogenase: 110638667.
* 2-Oxoglutarate <=> Succinyl-CoA. 2-Oxoglutarate + CoA + NAD+ <=> Succinyl-CoA + CO2 + NADH + H+ (R08549, EC 1.2.1.105). Catalysed by 2-oxoglutarate dehydrogenase E1 component: 110636615, 110636616, 110640168; dihydrolipoyl dehydrogenase: 110632966, 110633025, 110633099, 110637222; 2-oxoglutarate dehydrogenase E2 component (dihydrolipoamide succinyltransferase): 110640714, 110645250, 110673438.
* trans,trans-Farnesyl diphosphate <=> Squalene. 2 trans,trans-Farnesyl diphosphate + NADPH + H+ <=> Squalene + 2 Diphosphate + NADP+ (R06223, EC 2.5.1.21). Catalysed by farnesyl-diphosphate farnesyltransferase: 110637585, 110644111, 110646492.
* trans,trans-Farnesyl diphosphate <=> Nerolidol. trans,trans-Farnesyl diphosphate + H2O <=> Nerolidol + Diphosphate (R08374, EC 4.2.3.48). Catalysed by (3S,6E)-nerolidol synthase: 110635396, 110644414, 110654947, 110661963.
* Lanosterol <=> 4,4-Dimethyl-5alpha-cholesta-8,14,24-trien-3beta-ol. Lanosterol + 6 Reduced ferredoxin + 6 H+ + 3 Oxygen <=> 4,4-Dimethyl-5alpha-cholesta-8,14,24-trien-3beta-ol + Formate + 6 Oxidized ferredoxin + 4 H2O (R12323, EC 1.14.15.36). Catalysed by sterol 14alpha-demethylase: 110663613, 110664907.
* Zymosterol <=> 5alpha-Cholesta-7,24-dien-3beta-ol (R04804, EC 5.3.3.5). Catalysed by cholestenol Delta-isomerase: 110638791, 110667163.
* Desmosterol <=> Cholesterol. Cholesterol + NADP+ <=> Desmosterol + H+ + NADPH (R01457, EC 1.3.1.72). Catalysed by Delta24-sterol reductase: 110649201.
* 7-Dehydrodesmosterol <=> 7-Dehydrocholesterol. 7-Dehydrodesmosterol + NADPH + H+ <=> 7-Dehydrocholesterol + NADP+ (R07507, EC 1.3.1.72). Catalysed by Delta24-sterol reductase: 110649201.
* Lathosterol <=> 5alpha-Cholesta-7,24-dien-3beta-ol. Lathosterol + NADP+ <=> 5alpha-Cholesta-7,24-dien-3beta-ol + NADPH + H+ (R05703, EC 1.3.1.72). Catalysed by Delta24-sterol reductase: 110649201.
* 2-Methylpropanoyl-CoA <=> 2-Methylprop-2-enoyl-CoA. 2-Methylpropanoyl-CoA + Acceptor <=> 2-Methylprop-2-enoyl-CoA + Reduced acceptor (R02661, EC 1.3.8.7). Catalysed by acyl-CoA dehydrogenase: 110631437, 110633081.
* 2-Methylprop-2-enoyl-CoA <=> (S)-3-Hydroxyisobutyryl-CoA. 2-Methylprop-2-enoyl-CoA + H2O <=> (S)-3-Hydroxyisobutyryl-CoA (R04224, EC 4.2.1.17). Catalysed by enoyl-CoA hydratase: 110646216.
* (S)-3-Hydroxyisobutyryl-CoA <=> (S)-3-Hydroxyisobutyrate. (S)-3-Hydroxyisobutyryl-CoA + H2O <=> CoA + (S)-3-Hydroxyisobutyrate (R05064, EC 3.1.2.4). Catalysed by 3-hydroxyisobutyryl-CoA hydrolase: 110643057, 110646099, 110661543, 110663048, 110666933, 110667280, 110671396, 110673918.
* (S)-3-Hydroxyisobutyrate <=> (S)-Methylmalonate semialdehyde. (S)-3-Hydroxyisobutyrate + NAD+ <=> (S)-Methylmalonate semialdehyde + NADH + H+ (R05066, EC 1.1.1.31). Catalysed by 3-hydroxyisobutyrate dehydrogenase: 110638839, 110638840, 110641753; 3-hydroxyisobutyrate/3-hydroxypropionate dehydrogenase: 110650572.
* (S)-Methylmalonate semialdehyde <=> Propanoyl-CoA. (S)-Methylmalonate semialdehyde + CoA + NAD+ <=> Propanoyl-CoA + CO2 + NADH + H+ (R00935, EC 1.2.1.27). Catalysed by malonate-semialdehyde dehydrogenase (acetylating) / methylmalonate-semialdehyde dehydrogenase: 110634492, 110648299, 110651384, 110651385.
* (S)-Methylmalonate semialdehyde <=> Methylmalonate. (S)-Methylmalonate semialdehyde + NAD+ + H2O <=> Methylmalonate + NADH + H+ (R03869, EC 1.2.1.3). Catalysed by aldehyde dehydrogenase (NAD+): 110633798, 110635343, 110637649, 110639005, 110640566, 110655352, 110660465, 110668501; aldehyde dehydrogenase family 7 member A1: 110634279, 110664616.
* 2-Methylpropanoyl-CoA <=> [Dihydrolipoyllysine-residue (2-methylpropanoyl)transferase] S-(2-methylpropanoyl)dihydrolipoyllysine. 2-Methylpropanoyl-CoA + Enzyme N6-(dihydrolipoyl)lysine <=> CoA + [Dihydrolipoyllysine-residue (2-methylpropanoyl)transferase] S-(2-methylpropanoyl)dihydrolipoyllysine (R02662, EC 2.3.1.168). Catalysed by 2-oxoisovalerate dehydrogenase E2 component (dihydrolipoyl transacylase): 110633096.
* (9Z,12Z,15Z)-Octadecatrienoic acid <=> Phosphatidylcholine. Phosphatidylcholine + H2O <=> 1-Acyl-sn-glycero-3-phosphocholine + (9Z,12Z,15Z)-Octadecatrienoic acid (R07859, EC 3.1.1.4). Catalysed by secretory phospholipase A2: 110634729; TAG lipase / steryl ester hydrolase / phospholipase A2 / LPA acyltransferase: 110639361, 110654878.
* Phosphatidylcholine <=> Phosphatidate. Phosphatidylcholine + H2O <=> Phosphatidate + Choline (R01310, EC 3.1.4.4). Catalysed by phospholipase D1/2: 110631474, 110632137, 110633013, 110637033, 110637734, 110642225, 110642309, 110642965, 110648647, 110654802, 110657881, 110659081, 110659095, 110661028, 110665843, 110666138, 110671781, 110671829, 110672558; phospholipase D3/4: 110638644.
* (9Z,12Z,15Z)-Octadecatrienoic acid <=> Phosphatidylcholine. Phosphatidylcholine + H2O <=> 2-Acyl-sn-glycero-3-phosphocholine + (9Z,12Z,15Z)-Octadecatrienoic acid (R07860, EC 3.1.1.32). Catalysed by phospholipase A1: 110635844, 110635858, 110649275, 110649277; phospholipase A1: 110659933, 110660558.
* Phenylpyruvate <=> 2-Hydroxyphenylacetate. Phenylpyruvate + Oxygen <=> 2-Hydroxyphenylacetate + CO2 (R01372, EC 1.13.11.27). Catalysed by 4-hydroxyphenylpyruvate dioxygenase: 110663468.
* Phenylpyruvate <=> 2-Hydroxy-3-phenylpropenoate (R01378, EC 5.3.2.1). Catalysed by phenylpyruvate tautomerase: 110633729, 110633740, 110636501, 110650961, 110667767.
* 2-Phenylacetamide <=> Phenylacetic acid. 2-Phenylacetamide + H2O <=> Phenylacetic acid + Ammonia (R02540, EC 3.5.1.4). Catalysed by amidase: 110631481, 110643061, 110643351, 110646512, 110660277, 110660299, 110663973, 110664018, 110664019.
* 3-Fumarylpyruvate <=> Fumarate + Pyruvate. 3-Fumarylpyruvate + H2O <=> Fumarate + Pyruvate (R01085, EC 3.7.1.5). Catalysed by acylpyruvate hydrolase: 110633057.
* L-Phenylalanine <=> Phenethylamine. L-Phenylalanine <=> Phenethylamine + CO2 (R00699, EC 4.1.1.28). Catalysed by aromatic-L-amino-acid/L-tryptophan decarboxylase: 110641015, 110642708, 110652017, 110652027, 110660093.
* L-Tyrosine + 3,4-Dihydroxy-L-phenylalanine <=> Dopaquinone. 3,4-Dihydroxy-L-phenylalanine + L-Tyrosine + Oxygen <=> Dopaquinone + 3,4-Dihydroxy-L-phenylalanine + H2O (R02078, EC 1.10.3.1). Catalysed by polyphenol oxidase: 110641681, 110641696, 110642993, 110650281, 110651194.
* 3-(4-Hydroxyphenyl)pyruvate <=> 2-Hydroxy-3-(4-hydroxyphenyl)propenoate (R03342, EC 5.3.2.1). Catalysed by phenylpyruvate tautomerase: 110633729, 110633740, 110636501, 110650961, 110667767.
* Mandelonitrile <=> Hydrogen cyanide. Mandelonitrile <=> Hydrogen cyanide + Benzaldehyde (R01767, EC 4.1.2.10). Catalysed by (R)-mandelonitrile lyase: 110655857.
* Mandelonitrile <=> Prunasin. Prunasin + H2O <=> Mandelonitrile + D-Glucose (R02558, EC 3.2.1.21). Catalysed by beta-glucosidase: 110632813, 110632983, 110635763, 110643129, 110652875, 110661256, 110661259, 110673698; beta-glucosidase: 110640246, 110655720, 110664064, 110664579, 110668929, 110669004, 110671040, 110673764; beta-glucosidase: 110636817, 110638892, 110638893, 110640935, 110641335, 110641336, 110641338, 110651020, 110657378, 110669904.
* Prunasin <=> Amygdalin. Prunasin + D-Glucose <=> Amygdalin + H2O (R02985, EC 3.2.1.21). Catalysed by beta-glucosidase: 110632813, 110632983, 110635763, 110643129, 110652875, 110661256, 110661259, 110673698; beta-glucosidase: 110640246, 110655720, 110664064, 110664579, 110668929, 110669004, 110671040, 110673764; beta-glucosidase: 110636817, 110638892, 110638893, 110640935, 110641335, 110641336, 110641338, 110651020, 110657378, 110669904.
* Caffeate <=> Caffeoyl-CoA. ATP + Caffeate + CoA <=> AMP + Diphosphate + Caffeoyl-CoA (R01943, EC 6.2.1.12). Catalysed by 4-coumarate--CoA ligase: 110634007, 110636810, 110640468, 110641120, 110641433, 110644714, 110646284, 110648244, 110651859, 110658711, 110665304, 110666248, 110667560.
* Caffeoyl-CoA <=> Eriodictyol chalcone. Caffeoyl-CoA + 3 Malonyl-CoA <=> Eriodictyol chalcone + 4 CoA + 3 CO2 (R07988, EC 2.3.1.74). Catalysed by chalcone synthase: 110633200, 110638830, 110640364, 110641350, 110648892.
* Eriodictyol <=> Taxifolin. Eriodictyol + 2-Oxoglutarate + Oxygen <=> Taxifolin + Succinate + CO2 (R03640, EC 1.14.11.9). Catalysed by naringenin 3-dioxygenase: 110641151, 110642838.
* Taxifolin <=> Quercetin. Taxifolin + 2-Oxoglutarate + Oxygen <=> Quercetin + Succinate + CO2 + H2O (R02160, EC 1.14.20.6). Catalysed by flavonol synthase: 110654972, 110655043, 110665573.
* Isoquercitrin <=> Rutin. Isoquercitrin + UDP-L-rhamnose <=> Rutin + UDP (R04900, EC 2.4.1.159). Catalysed by flavonol-3-O-glucoside L-rhamnosyltransferase: 110646224.
* Quercetin <=> Isoquercitrin. Isoquercitrin + H2O <=> Quercetin + beta-D-Glucose (R13065, EC 3.2.1.21). Catalysed by beta-glucosidase: 110640246, 110655720, 110664064, 110664579, 110668929, 110669004, 110671040, 110673764; beta-glucosidase: 110636817, 110638892, 110638893, 110640935, 110641335, 110641336, 110641338, 110651020, 110657378, 110669904.
* Taxifolin <=> Dihydrokaempferol. Dihydrokaempferol + [Reduced NADPH---hemoprotein reductase] + Oxygen <=> Taxifolin + [Oxidized NADPH---hemoprotein reductase] + H2O (R03124, EC 1.14.14.82). Catalysed by flavonoid 3'-monooxygenase: 110635515, 110636257.
* Dihydrokaempferol <=> cis-3,4-Leucopelargonidin. cis-3,4-Leucopelargonidin + 2-Oxoglutarate + Oxygen <=> Dihydrokaempferol + Succinate + CO2 + H2O (R06540, EC 1.14.20.4). Catalysed by anthocyanidin synthase: 110640000, 110651918, 110652792.
* Caffeate <=> Ferulate. S-Adenosyl-L-methionine + Caffeate <=> S-Adenosyl-L-homocysteine + Ferulate (R03366, EC 2.1.1.68). Catalysed by caffeic acid 3-O-methyltransferase / acetylserotonin O-methyltransferase / flavone 3'-O-methyltransferase: 110633210, 110634239, 110634596, 110634655, 110635655, 110637255, 110646402, 110650778, 110651119, 110660998, 110663184, 110666566, 110666571, 110667200, 110667558, 110668193, 110668919, 110668933.
* Ferulate <=> Feruloyl-CoA. ATP + Ferulate + CoA <=> AMP + Diphosphate + Feruloyl-CoA (R02194, EC 6.2.1.12). Catalysed by 4-coumarate--CoA ligase: 110634007, 110636810, 110640468, 110641120, 110641433, 110644714, 110646284, 110648244, 110651859, 110658711, 110665304, 110666248, 110667560.
* 5-Hydroxyferuloyl-CoA <=> 5-Hydroxyconiferaldehyde. 5-Hydroxyferuloyl-CoA + NADPH + H+ <=> 5-Hydroxyconiferaldehyde + CoA + NADP+ (R06569, EC 1.2.1.44). Catalysed by cinnamoyl-CoA reductase: 110640790, 110641227, 110641228.
* 5-Hydroxyferuloyl-CoA <=> Sinapoyl-CoA. 5-Hydroxyferuloyl-CoA + S-Adenosyl-L-methionine <=> Sinapoyl-CoA + S-Adenosyl-L-homocysteine (R06578, EC 2.1.1.104). Catalysed by caffeoyl-CoA O-methyltransferase: 110633385, 110633683, 110634071, 110634084, 110635872, 110641698, 110645232, 110645234, 110647281, 110647282, 110667357, 110668325.
* Sinapoyl-CoA <=> Sinapoyl aldehyde. Sinapoyl aldehyde + CoA + NADP+ <=> Sinapoyl-CoA + NADPH + H+ (R02220, EC 1.2.1.44). Catalysed by cinnamoyl-CoA reductase: 110640790, 110641227, 110641228.
* Ferulate <=> 5-Hydroxyferulic acid. Ferulate + NADPH + H+ + Oxygen <=> 5-Hydroxyferulic acid + NADP+ + H2O (R07440, EC 1.14.13.-). Catalysed by ferulate-5-hydroxylase: 110639562, 110651225, 110652511.
* 5-Hydroxyferulic acid <=> Sinapate. S-Adenosyl-L-methionine + 5-Hydroxyferulic acid <=> S-Adenosyl-L-homocysteine + Sinapate (R02379, EC 2.1.1.68). Catalysed by caffeic acid 3-O-methyltransferase / acetylserotonin O-methyltransferase / flavone 3'-O-methyltransferase: 110633210, 110634239, 110634596, 110634655, 110635655, 110637255, 110646402, 110650778, 110651119, 110660998, 110663184, 110666566, 110666571, 110667200, 110667558, 110668193, 110668919, 110668933.
* Sinapate <=> Sinapoyl-CoA. ATP + Sinapate + CoA <=> AMP + Diphosphate + Sinapoyl-CoA (R02221, EC 6.2.1.12). Catalysed by 4-coumarate--CoA ligase: 110634007, 110636810, 110640468, 110641120, 110641433, 110644714, 110646284, 110648244, 110651859, 110658711, 110665304, 110666248, 110667560.
* 5-Hydroxyferulic acid <=> 5-Hydroxyferuloyl-CoA. 5-Hydroxyferulic acid + CoA + ATP <=> 5-Hydroxyferuloyl-CoA + AMP + Diphosphate (R06583, EC 6.2.1.12). Catalysed by 4-coumarate--CoA ligase: 110634007, 110636810, 110640468, 110641120, 110641433, 110644714, 110646284, 110648244, 110651859, 110658711, 110665304, 110666248, 110667560.
* 4-Coumaryl alcohol <=> p-Hydroxyphenyl lignin (R04007, EC 1.11.1.7). Catalysed by peroxidase: 110631562, 110631948, 110631951, 110632243, 110632574, 110632988, 110633512, 110633659, 110633993, 110635585, 110636632, 110637333, 110637334, 110637505, 110638230, 110638234, 110640129, 110640338, 110641187, 110641199, 110641624, 110641924, 110641935, 110641938, 110642232, 110642361, 110642370, 110642371, 110642373, 110642463, 110643002, 110643170, 110643336, 110644167, 110645570, 110645587, 110645686, 110645836, 110645884, 110646976, 110648155, 110648156, 110648185, 110648485, 110648919, 110649697, 110649698, 110649699, 110650461, 110650665, 110651595, 110651960, 110651961, 110652184, 110652185, 110652700, 110652915, 110652916, 110654754, 110655611, 110655708, 110655778, 110656258, 110657069, 110657294, 110657845, 110658821, 110658822, 110658823, 110658824, 110659221, 110660224, 110660442, 110660460, 110660680, 110661574, 110661640, 110661657, 110661658, 110661659, 110661660, 110662453, 110662944, 110663733, 110664391, 110665127, 110665584, 110666301, 110667149, 110668074, 110668101, 110668197, 110668344, 110668351, 110668525, 110669404, 110670267, 110670277, 110670691, 110670891, 110670932, 110670949, 110671135, 110671232, 110671245, 110671352, 110671576, 110671582, 110673119, 110673346, 110673631, 110673710, 110673948, 110673949; peroxiredoxin 6: 110637206.
* 5-O-Caffeoylshikimic acid <=> Caffeate. 5-O-Caffeoylshikimic acid + H2O <=> Caffeate + Shikimate (R10701, EC 3.1.1.-). Catalysed by caffeoylshikimate esterase: 110633580, 110636368, 110637538, 110650106, 110661114, 110663916, 110671882, 110671954.
* Coniferyl alcohol <=> Guaiacyl lignin (R02596, EC 1.11.1.7). Catalysed by peroxidase: 110631562, 110631948, 110631951, 110632243, 110632574, 110632988, 110633512, 110633659, 110633993, 110635585, 110636632, 110637333, 110637334, 110637505, 110638230, 110638234, 110640129, 110640338, 110641187, 110641199, 110641624, 110641924, 110641935, 110641938, 110642232, 110642361, 110642370, 110642371, 110642373, 110642463, 110643002, 110643170, 110643336, 110644167, 110645570, 110645587, 110645686, 110645836, 110645884, 110646976, 110648155, 110648156, 110648185, 110648485, 110648919, 110649697, 110649698, 110649699, 110650461, 110650665, 110651595, 110651960, 110651961, 110652184, 110652185, 110652700, 110652915, 110652916, 110654754, 110655611, 110655708, 110655778, 110656258, 110657069, 110657294, 110657845, 110658821, 110658822, 110658823, 110658824, 110659221, 110660224, 110660442, 110660460, 110660680, 110661574, 110661640, 110661657, 110661658, 110661659, 110661660, 110662453, 110662944, 110663733, 110664391, 110665127, 110665584, 110666301, 110667149, 110668074, 110668101, 110668197, 110668344, 110668351, 110668525, 110669404, 110670267, 110670277, 110670691, 110670891, 110670932, 110670949, 110671135, 110671232, 110671245, 110671352, 110671576, 110671582, 110673119, 110673346, 110673631, 110673710, 110673948, 110673949; peroxiredoxin 6: 110637206.
* Sinapyl alcohol <=> Syringyl lignin (R03919, EC 1.11.1.7). Catalysed by peroxidase: 110631562, 110631948, 110631951, 110632243, 110632574, 110632988, 110633512, 110633659, 110633993, 110635585, 110636632, 110637333, 110637334, 110637505, 110638230, 110638234, 110640129, 110640338, 110641187, 110641199, 110641624, 110641924, 110641935, 110641938, 110642232, 110642361, 110642370, 110642371, 110642373, 110642463, 110643002, 110643170, 110643336, 110644167, 110645570, 110645587, 110645686, 110645836, 110645884, 110646976, 110648155, 110648156, 110648185, 110648485, 110648919, 110649697, 110649698, 110649699, 110650461, 110650665, 110651595, 110651960, 110651961, 110652184, 110652185, 110652700, 110652915, 110652916, 110654754, 110655611, 110655708, 110655778, 110656258, 110657069, 110657294, 110657845, 110658821, 110658822, 110658823, 110658824, 110659221, 110660224, 110660442, 110660460, 110660680, 110661574, 110661640, 110661657, 110661658, 110661659, 110661660, 110662453, 110662944, 110663733, 110664391, 110665127, 110665584, 110666301, 110667149, 110668074, 110668101, 110668197, 110668344, 110668351, 110668525, 110669404, 110670267, 110670277, 110670691, 110670891, 110670932, 110670949, 110671135, 110671232, 110671245, 110671352, 110671576, 110671582, 110673119, 110673346, 110673631, 110673710, 110673948, 110673949; peroxiredoxin 6: 110637206.
* 2,3-Bisphospho-D-glycerate <=> 2-Phospho-D-glycerate. 2,3-Bisphospho-D-glycerate + H2O <=> 2-Phospho-D-glycerate + Orthophosphate (R09532, EC 3.1.3.80). Catalysed by multiple inositol-polyphosphate phosphatase / 2,3-bisphosphoglycerate 3-phosphatase: 110635352, 110645553.
* D-Fructose 6-phosphate <=> D-Fructose 1,6-bisphosphate. Diphosphate + D-Fructose 6-phosphate <=> Orthophosphate + D-Fructose 1,6-bisphosphate (R00764, EC 2.7.1.90). Catalysed by diphosphate-dependent phosphofructokinase: 110631934, 110639676, 110656716, 110668772, 110669238.
* D-Ribulose 5-phosphate <=> D-Ribulose. ATP + D-Ribulose <=> ADP + D-Ribulose 5-phosphate (R01526, EC 2.7.1.47). Catalysed by D-ribulokinase: 110642073; D-ribulokinase: 110636800, 110652602.
* GTP <=> GMP. GTP + H2O <=> GMP + Diphosphate (R00426, EC 3.6.1.9). Catalysed by ectonucleotide pyrophosphatase/phosphodiesterase family member 1/3: 110639601, 110647033, 110647036.
* GMP <=> GDP. GDP + H2O <=> GMP + Orthophosphate (R00328, EC 3.6.1.5). Catalysed by apyrase: 110638764, 110655726, 110657555, 110657556; apyrase: 110642720, 110652666.
* GDP <=> GTP. GTP + H2O <=> GDP + Orthophosphate (R00335, EC 3.6.1.5). Catalysed by apyrase: 110638764, 110655726, 110657555, 110657556; apyrase: 110642720, 110652666.
* GTP <=> Guanosine 3'-diphosphate 5'-triphosphate. ATP + GTP <=> AMP + Guanosine 3'-diphosphate 5'-triphosphate (R00429, EC 2.7.6.5). Catalysed by GTP pyrophosphokinase: 110634290, 110635259, 110637548, 110659272, 110664529.
* Guanosine 3'-diphosphate 5'-triphosphate <=> Guanosine 3',5'-bis(diphosphate). Guanosine 3'-diphosphate 5'-triphosphate + H2O <=> Guanosine 3',5'-bis(diphosphate) + Orthophosphate (R03409, EC 3.6.1.11). Catalysed by exopolyphosphatase: 110673086, 110673087.
* GDP <=> GTP. GTP + Pyruvate <=> GDP + Phosphoenolpyruvate (R00430, EC 2.7.1.40). Catalysed by pyruvate kinase: 110636171, 110636327, 110637526, 110638324, 110641702, 110644795, 110646562, 110649299, 110654859, 110657156, 110659114, 110661544, 110666617, 110668948, 110672323, 110673216, 110673517, 110673635.
* GTP <=> 3',5'-Cyclic GMP. GTP <=> 3',5'-Cyclic GMP + Diphosphate (R00434, EC 4.6.1.2). Catalysed by phytosulfokine receptor 1: 110659158.
* Guanine <=> GMP. GMP + Diphosphate <=> Guanine + 5-Phospho-alpha-D-ribose 1-diphosphate (R01229, EC 2.4.2.8). Catalysed by hypoxanthine phosphoribosyltransferase: 110672155, 110672168.
* Xanthine <=> Xanthosine 5'-phosphate. Xanthosine 5'-phosphate + Diphosphate <=> Xanthine + 5-Phospho-alpha-D-ribose 1-diphosphate (R02142, EC 2.4.2.8). Catalysed by hypoxanthine phosphoribosyltransferase: 110672155, 110672168.
* Xanthosine 5'-phosphate <=> Xanthosine. Xanthosine 5'-phosphate + H2O <=> Xanthosine + Orthophosphate (R02719, EC 3.1.3.5). Catalysed by 5'/3'-nucleotidase: 110634072, 110642301, 110642412, 110650189, 110654132, 110671066.
* 1,7-Dimethylxanthine <=> 1,7-Dimethyluric acid. 1,7-Dimethylxanthine + Oxygen + H2O <=> 1,7-Dimethyluric acid + Hydrogen peroxide (R07977, EC 1.17.3.2). Catalysed by xanthine dehydrogenase/oxidase: 110633863, 110639025.
* dGTP <=> dGMP. dGTP + H2O <=> dGMP + Diphosphate (R01855, EC 3.6.1.-). Catalysed by XTP/dITP diphosphohydrolase: 110632209, 110635300, 110638440.
* Deoxyguanosine <=> dGMP. dGMP + H2O <=> Deoxyguanosine + Orthophosphate (R01968, EC 3.1.3.5, 3.1.3.89). Catalysed by 5'/3'-nucleotidase: 110634072, 110642301, 110642412, 110650189, 110654132, 110671066; 5'-deoxynucleotidase: 110642642, 110650738, 110660702.
* Dihydrofolate <=> Folate. Dihydrofolate + NAD+ <=> Folate + NADH + H+ (R02235, EC 1.5.1.3). Catalysed by dihydrofolate reductase / thymidylate synthase: 110645146, 110648723, 110651614, 110658623.
* Folate <=> Tetrahydrofolate. Tetrahydrofolate + 2 NAD+ <=> Folate + 2 NADH + 2 H+ (R00937, EC 1.5.1.3). Catalysed by dihydrofolate reductase / thymidylate synthase: 110645146, 110648723, 110651614, 110658623.

Name of this pathway: Metabolic pathways - Hevea brasiliensis (rubber tree)
KEGG pathway hbr01100
